Amino sugar and nucleotide sugar metabolism in Chlamydia gallinacea 08-1274/3
Subsystem of KBase model GCF_000471025.2, a genome-scale metabolic model of Chlamydia gallinacea 08-1274/3. It holds 5 reactions and 5 genes.
The model file names no subsystems; reactions are grouped by the subsystem or pathway that their identifiers have in BiGG, VMH, KEGG or MetaCyc, so a group may be only a fragment of its pathway.

reaction | equation | compartment | EC | gene rule | PMID
rxn02285_c0: UDP-N-acetylmuramate:NADP+ oxidoreductase | NADP + UDP-MurNAc <-> NADPH + H+ + UDP-N-acetylglucosamine enolpyruvate | cytosol | 1.1.1.158, 1.3.1.98 | murB | -
rxn00461_c0: Phosphoenolpyruvate:UDP-N-acetyl-D-glucosamine 1-carboxyvinyl-transferase | UDP-N-acetylglucosamine + Phosphoenolpyruvate <-> Phosphate + UDP-N-acetylglucosamine enolpyruvate | cytosol | 2.5.1.7 | murA | -
rxn03638_c0: Acetyl-CoA:D-glucosamine-1-phosphate N-acetyltransferase | Acetyl-CoA + D-Glucosamine1-phosphate -> CoA + H+ + N-Acetyl-D-glucosamine1-phosphate | cytosol | 2.3.1.157 | M787_RS01885 | -
rxn00293_c0: UTP:N-acetyl-alpha-D-glucosamine-1-phosphate uridylyltransferase | UTP + N-Acetyl-D-glucosamine1-phosphate <-> PPi + UDP-N-acetylglucosamine | cytosol | 2.7.7.23 | M787_RS01885 or M787_RS01390 | -
rxn01485_c0: D-Glucosamine 1-phosphate 1,6-phosphomutase | D-Glucosamine1-phosphate <-> D-Glucosamine phosphate | cytosol | 5.4.2.10 | glmM | -

Genes: murB, murA, M787_RS01885, glmM, M787_RS01390